Cardiolipin Biosynthesis CL(11:0/i-14:0/i-14:0/23:0) (SMP0614559)

Organism: Rattus norvegicus
Category: Metabolite Pathway / Metabolic
Propagated by homology from SMP0187755

Description
Cardiolipin (CL) is an important component of the inner mitochondrial membrane where it constitutes about 20% of the total lipid composition. It is essential for the optimal function of numerous enzymes that are involved in mitochondrial energy metabolism (Wikipedia). Cardiolipin biosynthesis occurs mainly in the mitochondria, but there also exists an alternative synthesis route for CDP-diacylglycerol that takes place in the endoplasmic reticulum. This second route may supplement this pathway. All membrane-localized enzymes are coloured dark green in the image. First, dihydroxyacetone phosphate (or glycerone phosphate) from glycolysis is used by the cytosolic enzyme glycerol-3-phosphate dehydrogenase [NAD(+)] to synthesize sn-glycerol 3-phosphate. Second, the mitochondrial outer membrane enzyme glycerol-3-phosphate acyltransferase esterifies an acyl-group to the sn-1 position of sn-glycerol 3-phosphate to form 1-acyl-sn-glycerol 3-phosphate (lysophosphatidic acid or LPA). Third, the enzyme 1-acyl-sn-glycerol-3-phosphate acyltransferase converts LPA into phosphatidic acid (PA or 1,2-diacyl-sn-glycerol 3-phosphate) by esterifying an acyl-group to the sn-2 position of the glycerol backbone. PA is then transferred to the inner mitochondrial membrane to continue cardiolipin synthesis. Fourth, magnesium-dependent phosphatidate cytidylyltransferase catalyzes the conversion of PA into CDP-diacylglycerol. Fifth, CDP-diacylglycerol--glycerol-3-phosphate 3-phosphatidyltransferase synthesizes phosphatidylglycerophosphate (PGP). Sixth, phosphatidylglycerophosphatase and protein-tyrosine phosphatase dephosphorylates PGP to form phosphatidylglycerol (PG). Last, cardiolipin synthase catalyzes the synthesis of cardiolipin by transferring a phosphatidyl group from a second CDP-diacylglycerol to PG. It requires a divalent metal cation cofactor.

References
PMID 15057822, PMID 22673903, PMID 15489334, PMID 15632090